One subsystem of Model Exported from COBRA Toolbox (emilpaulitz/PCM), a genome-scale metabolic model of Arabidopsis thaliana: 4 reactions and 12 genes.

reaction | equation | compartment | EC | gene rule | PMID
succinate:quinone oxidoreductase | Quinone + Succinate => 2 H+, proton + Fumarate + Hydroquinone | chloroplast | 1.3.5.1 | - | -
4-aminobutanoate:2-oxoglutarate aminotransferase | alpha-Ketoglutarate, 2-Oxoglutarate + H+, proton + 4-Aminobutanoate <=> Glutamate + Succinate semialdehyde | chloroplast | 2.6.1.19 | Potri.016G018500 or Potri.006G020900 | -
L-glutamate 1-carboxy-lyase (4-aminobutanoate-forming) | Glutamate + H+, proton => CO2, carbon dioxide + 4-Aminobutanoate | chloroplast | 4.1.1.15 | Potri.T059300 or Potri.010G100500 or Potri.T059200 or Potri.008G141100 or Potri.004G075300 or Potri.004G075200 or Potri.012G039000 | -
succinate-semialdehyde:NAD+ oxidoreductase | H2O, water + NAD+ + Succinate semialdehyde => NADH + H+, proton + Succinate | chloroplast | 1.2.1.16, 1.2.1.24 | Potri.016G102000 or Potri.010G174000 or Potri.008G081900 | -

Subsystem: Butanoate metabolism